Biosynthesis of cofactors - Magnetospirillum sp. ME-1 (part 1 of 2)
KEGG pathway magn01240
Organism: Magnetospirillum sp. ME-1 (Prokaryotes > Bacteria > Alphaproteobacteria > Magnetospirillum)
Genes are placed on KEGG's reference pathway by orthology. The organism may not use every step.
Class: Pathway map

## Cobalamin biosynthesis, cobyrinate a,c-diamide => cobalamin (module M00122, complete in this genome)
1) Cob(II)yrinate a,c diamide => Adenosyl cobyrinate a,c diamide. 2 ATP + 2 Cob(II)yrinate a,c diamide + [Reduced NADPH---hemoprotein reductase] <=> 2 Triphosphate + 2 Adenosyl cobyrinate a,c diamide + [Oxidized NADPH---hemoprotein reductase] (R12184, EC 2.5.1.17). Catalysed by cob(I)alamin adenosyltransferase: WV31_15315; cob(I)alamin adenosyltransferase: WV31_12200.
2) Adenosyl cobyrinate a,c diamide => Adenosyl cobyrinate hexaamide. Adenosyl cobyrinate a,c diamide + 4 L-Glutamine + 4 ATP + 4 H2O <=> Adenosyl cobyrinate hexaamide + 4 L-Glutamate + 4 Orthophosphate + 4 ADP (R05225, EC 6.3.5.10). Catalysed by adenosylcobyric acid synthase: WV31_14220.
3) Adenosyl cobyrinate hexaamide => Adenosyl cobinamide. ATP + Adenosyl cobyrinate hexaamide + (R)-1-Aminopropan-2-ol <=> ADP + Orthophosphate + Adenosyl cobinamide (R07302, EC 6.3.1.10). Catalysed by cobalamin biosynthesis protein CobC: WV31_15765; adenosylcobinamide-phosphate synthase: WV31_14225.
4) Adenosyl cobinamide => Adenosyl cobinamide phosphate. Adenosyl cobinamide + ATP <=> Adenosyl cobinamide phosphate + ADP (R05221, EC 2.7.1.156). Catalysed by adenosylcobinamide kinase / adenosylcobinamide-phosphate guanylyltransferase: WV31_11980. Alternatively: Adenosyl cobinamide + GTP <=> Adenosyl cobinamide phosphate + GDP (R06558, EC 2.7.1.156). Catalysed by adenosylcobinamide kinase / adenosylcobinamide-phosphate guanylyltransferase: WV31_11980.
  Alternative to steps 3-4: Adenosyl cobyrinate hexaamide => Adenosyl cobinamide phosphate. Adenosyl cobyrinate hexaamide + D-1-Aminopropan-2-ol O-phosphate + ATP <=> Adenosyl cobinamide phosphate + ADP + Orthophosphate (R06529, EC 6.3.1.10). Catalysed by cobalamin biosynthesis protein CobC: WV31_15765; adenosylcobinamide-phosphate synthase: WV31_14225.
5) Adenosyl cobinamide phosphate => Adenosine-GDP-cobinamide. Adenosyl cobinamide phosphate + GTP <=> Adenosine-GDP-cobinamide + Diphosphate (R05222, EC 2.7.7.62). Catalysed by adenosylcobinamide kinase / adenosylcobinamide-phosphate guanylyltransferase: WV31_11980.
6) New starting compound: Dimethylbenzimidazole => N1-(5-Phospho-alpha-D-ribosyl)-5,6-dimethylbenzimidazole. Nicotinate D-ribonucleotide + Dimethylbenzimidazole <=> Nicotinate + N1-(5-Phospho-alpha-D-ribosyl)-5,6-dimethylbenzimidazole + H+ (R04148, EC 2.4.2.21). Catalysed by nicotinate-nucleotide--dimethylbenzimidazole phosphoribosyltransferase: WV31_03100.
7) N1-(5-Phospho-alpha-D-ribosyl)-5,6-dimethylbenzimidazole => alpha-Ribazole. N1-(5-Phospho-alpha-D-ribosyl)-5,6-dimethylbenzimidazole + H2O <=> alpha-Ribazole + Orthophosphate (R04594, EC 3.1.3.73). Catalysed by alpha-ribazole phosphatase: WV31_03110.
8) Adenosine-GDP-cobinamide + alpha-Ribazole => Cobamide coenzyme. Cobamide coenzyme + GMP <=> Adenosine-GDP-cobinamide + alpha-Ribazole (R05223, EC 2.7.8.26). Catalysed by adenosylcobinamide-GDP ribazoletransferase: WV31_03105.

## Pimeloyl-ACP biosynthesis, BioC-BioH pathway, malonyl-ACP => pimeloyl-ACP (module M00572, complete in this genome)
1) Malonyl-[acyl-carrier protein] => Malonyl-[acp] methyl ester. S-Adenosyl-L-methionine + Malonyl-[acyl-carrier protein] <=> S-Adenosyl-L-homocysteine + Malonyl-[acp] methyl ester (R09543, EC 2.1.1.197). Catalysed by malonyl-CoA O-methyltransferase: WV31_08940.
2) Malonyl-[acp] methyl ester => 3-Ketoglutaryl-[acp] methyl ester. Malonyl-[acp] methyl ester + Malonyl-[acyl-carrier protein] <=> 3-Ketoglutaryl-[acp] methyl ester + CO2 + Acyl-carrier protein (R10115, EC 2.3.1.179). Catalysed by 3-oxoacyl-[acyl-carrier-protein] synthase II: WV31_19420.
3) 3-Ketoglutaryl-[acp] methyl ester => 3-Hydroxyglutaryl-[acp] methyl ester. 3-Ketoglutaryl-[acp] methyl ester + NADPH + H+ <=> 3-Hydroxyglutaryl-[acp] methyl ester + NADP+ (R10116, EC 1.1.1.100). Catalysed by 3-oxoacyl-[acyl-carrier protein] reductase: WV31_08550, WV31_09515, WV31_19430.
4) 3-Hydroxyglutaryl-[acp] methyl ester => Enoylglutaryl-[acp] methyl ester. 3-Hydroxyglutaryl-[acp] methyl ester <=> Enoylglutaryl-[acp] methyl ester + H2O (R10117, EC 4.2.1.59). Catalysed by 3-hydroxyacyl-[acyl-carrier-protein] dehydratase: WV31_07170.
5) Enoylglutaryl-[acp] methyl ester => Glutaryl-[acp] methyl ester. Enoylglutaryl-[acp] methyl ester + NADPH + H+ <=> Glutaryl-[acp] methyl ester + NADP+ (R10118, EC 1.3.1.10). Catalysed by enoyl-[acyl-carrier protein] reductase I: WV31_04365, WV31_20485.
6) Glutaryl-[acp] methyl ester => 3-Ketopimeloyl-[acp] methyl ester. Glutaryl-[acp] methyl ester + Malonyl-[acyl-carrier protein] <=> 3-Ketopimeloyl-[acp] methyl ester + CO2 + Acyl-carrier protein (R10119, EC 2.3.1.179). Catalysed by 3-oxoacyl-[acyl-carrier-protein] synthase II: WV31_19420.
7) 3-Ketopimeloyl-[acp] methyl ester => 3-Hydroxypimeloyl-[acp] methyl ester. 3-Ketopimeloyl-[acp] methyl ester + NADPH + H+ <=> 3-Hydroxypimeloyl-[acp] methyl ester + NADP+ (R10120, EC 1.1.1.100). Catalysed by 3-oxoacyl-[acyl-carrier protein] reductase: WV31_08550, WV31_09515, WV31_19430.
8) 3-Hydroxypimeloyl-[acp] methyl ester => Enoylpimeloyl-[acp] methyl ester. 3-Hydroxypimeloyl-[acp] methyl ester <=> Enoylpimeloyl-[acp] methyl ester + H2O (R10121, EC 4.2.1.59). Catalysed by 3-hydroxyacyl-[acyl-carrier-protein] dehydratase: WV31_07170.
9) Enoylpimeloyl-[acp] methyl ester => Pimeloyl-[acyl-carrier protein] methyl ester. Enoylpimeloyl-[acp] methyl ester + NADPH + H+ <=> Pimeloyl-[acyl-carrier protein] methyl ester + NADP+ (R10122, EC 1.3.1.10). Catalysed by enoyl-[acyl-carrier protein] reductase I: WV31_04365, WV31_20485.
10) Pimeloyl-[acyl-carrier protein] methyl ester => Pimeloyl-[acyl-carrier protein]. Pimeloyl-[acyl-carrier protein] methyl ester + H2O <=> Pimeloyl-[acyl-carrier protein] + Methanol (R09725, EC 3.1.1.85). Catalysed by pimeloyl-[acyl-carrier protein] methyl ester esterase: WV31_08935.

## Pyrimidine ribonucleotide biosynthesis, UMP => UDP/UTP,CDP/CTP (module M00052, complete in this genome)
1) UMP <=> UDP. ATP + UMP <=> ADP + UDP (R00158, EC 2.7.4.22). Catalysed by uridylate kinase: WV31_07125.
2) UDP <=> UTP. ATP + UDP <=> ADP + UTP (R00156, EC 2.7.4.6). Catalysed by nucleoside-diphosphate kinase: WV31_01150.
3) UTP => CTP. ATP + UTP + Ammonia <=> ADP + Orthophosphate + CTP (R00571, EC 6.3.4.2). Catalysed by CTP synthase: WV31_09085. Alternatively: ATP + UTP + L-Glutamine + H2O <=> ADP + Orthophosphate + CTP + L-Glutamate (R00573, EC 6.3.4.2). Catalysed by CTP synthase: WV31_09085.
4) CTP <=> CDP. ATP + CDP <=> ADP + CTP (R00570, EC 2.7.4.6). Catalysed by nucleoside-diphosphate kinase: WV31_01150.

## NAD biosynthesis, aspartate => quinolinate => NAD (module M00115, complete in this genome)
1) L-Aspartate => Iminoaspartate. L-Aspartate + Oxygen <=> Iminoaspartate + Hydrogen peroxide (R00481, EC 1.4.3.16). Catalysed by L-aspartate oxidase: WV31_15385.
2) Iminoaspartate => Quinolinate. Quinolinate + 2 H2O + Orthophosphate <=> Iminoaspartate + Glycerone phosphate (R04292, EC 2.5.1.72). Catalysed by quinolinate synthase: WV31_15395.
3) Quinolinate => Nicotinate D-ribonucleotide. Nicotinate D-ribonucleotide + Diphosphate + CO2 <=> Quinolinate + 5-Phospho-alpha-D-ribose 1-diphosphate (R03348, EC 2.4.2.19). Catalysed by nicotinate-nucleotide pyrophosphorylase (carboxylating): WV31_15390.
4) Nicotinate D-ribonucleotide => Deamino-NAD+. ATP + Nicotinate D-ribonucleotide <=> Diphosphate + Deamino-NAD+ (R03005, EC 2.7.7.18). Catalysed by nicotinate-nucleotide adenylyltransferase: WV31_03890.
5) Deamino-NAD+ => NAD+. ATP + Deamino-NAD+ + Ammonia <=> AMP + Diphosphate + NAD+ (R00189, EC 6.3.1.5). Catalysed by NAD+ synthase: WV31_17080.

## Pantothenate biosynthesis, valine/L-aspartate => pantothenate (module M00119, complete in this genome)
1) L-Valine <=> 3-Methyl-2-oxobutanoic acid. L-Valine + 2-Oxoglutarate <=> 3-Methyl-2-oxobutanoic acid + L-Glutamate (R01214, EC 2.6.1.42). Catalysed by branched-chain amino acid aminotransferase: WV31_03050.
2) 3-Methyl-2-oxobutanoic acid => 2-Dehydropantoate. 5,10-Methylenetetrahydrofolate + 3-Methyl-2-oxobutanoic acid + H2O <=> Tetrahydrofolate + 2-Dehydropantoate (R01226, EC 2.1.2.11). Catalysed by 3-methyl-2-oxobutanoate hydroxymethyltransferase: WV31_11810.
3) 2-Dehydropantoate => (R)-Pantoate. (R)-Pantoate + NADP+ <=> 2-Dehydropantoate + NADPH + H+ (R02472, EC 1.1.1.169). Catalysed by 2-dehydropantoate 2-reductase: WV31_20040.
4) New starting compound: L-Aspartate => beta-Alanine. L-Aspartate <=> beta-Alanine + CO2 (R00489, EC 4.1.1.11). Catalysed by aspartate 1-decarboxylase: WV31_14580.
5) (R)-Pantoate + beta-Alanine => Pantothenate. ATP + (R)-Pantoate + beta-Alanine <=> AMP + Diphosphate + Pantothenate (R02473, EC 6.3.2.1). Catalysed by pantoate--beta-alanine ligase: WV31_11805.

## Coenzyme A biosynthesis, pantothenate => CoA (module M00120, complete in this genome)
1) Pantothenate => D-4'-Phosphopantothenate. ATP + Pantothenate <=> ADP + D-4'-Phosphopantothenate (R03018, EC 2.7.1.33). Catalysed by type III pantothenate kinase: WV31_08990.
2) D-4'-Phosphopantothenate => (R)-4'-Phosphopantothenoyl-L-cysteine. CTP + D-4'-Phosphopantothenate + L-Cysteine <=> CMP + Diphosphate + (R)-4'-Phosphopantothenoyl-L-cysteine (R04231, EC 6.3.2.5). Catalysed by phosphopantothenoylcysteine decarboxylase / phosphopantothenate---cysteine ligase: WV31_13950.
3) (R)-4'-Phosphopantothenoyl-L-cysteine => Pantetheine 4'-phosphate. (R)-4'-Phosphopantothenoyl-L-cysteine <=> Pantetheine 4'-phosphate + CO2 (R03269, EC 4.1.1.36). Catalysed by phosphopantothenoylcysteine decarboxylase / phosphopantothenate---cysteine ligase: WV31_13950.
4) Pantetheine 4'-phosphate => Dephospho-CoA. ATP + Pantetheine 4'-phosphate <=> Diphosphate + Dephospho-CoA (R03035, EC 2.7.7.3). Catalysed by pantetheine-phosphate adenylyltransferase: WV31_07035.
5) Dephospho-CoA => CoA. ATP + Dephospho-CoA <=> ADP + CoA (R00130, EC 2.7.1.24). Catalysed by dephospho-CoA kinase: WV31_12485.

## Biotin biosynthesis, pimeloyl-ACP/CoA => biotin (module M00123, complete in this genome)
1) Pimeloyl-[acyl-carrier protein] => 8-Amino-7-oxononanoate. Pimeloyl-[acyl-carrier protein] + L-Alanine <=> 8-Amino-7-oxononanoate + Acyl-carrier protein + CO2 (R10124, EC 2.3.1.47). Catalysed by 8-amino-7-oxononanoate synthase: WV31_08930.
2) New starting compound: Pimeloyl-CoA => 8-Amino-7-oxononanoate. Pimeloyl-CoA + L-Alanine <=> 8-Amino-7-oxononanoate + CoA + CO2 (R03210, EC 2.3.1.47). Catalysed by 8-amino-7-oxononanoate synthase: WV31_08930.
3) 8-Amino-7-oxononanoate => 7,8-Diaminononanoate. S-Adenosyl-L-methionine + 8-Amino-7-oxononanoate <=> S-Adenosyl-4-methylthio-2-oxobutanoate + 7,8-Diaminononanoate (R03231, EC 2.6.1.62). Catalysed by adenosylmethionine---8-amino-7-oxononanoate aminotransferase: WV31_08950.
4) 7,8-Diaminononanoate => Dethiobiotin. ATP + 7,8-Diaminononanoate + CO2 <=> ADP + Orthophosphate + Dethiobiotin (R03182, EC 6.3.3.3). Catalysed by dethiobiotin synthetase: WV31_08945.
5) Dethiobiotin => Biotin. Dethiobiotin + Sulfur donor + 2 S-Adenosyl-L-methionine + 2 e- + 2 H+ <=> Biotin + 2 L-Methionine + 2 5'-Deoxyadenosine (R01078, EC 2.8.1.6). Catalysed by biotin synthase: WV31_08925.

## Molybdenum cofactor biosynthesis, GTP => molybdenum cofactor (module M00880, complete in this genome)
1) GTP => (8S)-3',8-Cyclo-7,8-dihydroguanosine 5'-triphosphate. GTP + S-Adenosyl-L-methionine + Reduced acceptor <=> (8S)-3',8-Cyclo-7,8-dihydroguanosine 5'-triphosphate + 5'-Deoxyadenosine + L-Methionine + Acceptor (R09394, EC 4.1.99.22). Catalysed by GTP 3',8-cyclase: WV31_05420, WV31_13415.
2) (8S)-3',8-Cyclo-7,8-dihydroguanosine 5'-triphosphate => Precursor Z. (8S)-3',8-Cyclo-7,8-dihydroguanosine 5'-triphosphate + H2O <=> Precursor Z + Diphosphate (R11372, EC 4.6.1.17). Catalysed by cyclic pyranopterin monophosphate synthase: WV31_19590.
3) Precursor Z => Molybdopterin. Precursor Z + 2 Thiocarboxy-[sulfur-carrier protein] <=> Molybdopterin + 2 Sulfur-carrier protein (R09395, EC 2.8.1.12). Catalysed by molybdopterin synthase catalytic subunit: WV31_15845.
4) Molybdopterin => Adenylated molybdopterin. ATP + Molybdopterin <=> Diphosphate + Adenylated molybdopterin (R09726, EC 2.7.7.75). Catalysed by molybdopterin adenylyltransferase: WV31_15255.
5) Adenylated molybdopterin => Molybdoenzyme molybdenum cofactor. Adenylated molybdopterin + Molybdate <=> Molybdoenzyme molybdenum cofactor + AMP + H2O (R09735, EC 2.10.1.1). Catalysed by molybdopterin molybdotransferase: WV31_15835, WV31_19595.

## Adenine ribonucleotide biosynthesis, IMP => ADP,ATP (module M00049, complete in this genome)
1) IMP => N6-(1,2-Dicarboxyethyl)-AMP. GTP + IMP + L-Aspartate <=> GDP + Orthophosphate + N6-(1,2-Dicarboxyethyl)-AMP (R01135, EC 6.3.4.4). Catalysed by adenylosuccinate synthase: WV31_05310.
2) N6-(1,2-Dicarboxyethyl)-AMP => AMP. N6-(1,2-Dicarboxyethyl)-AMP <=> Fumarate + AMP (R01083, EC 4.3.2.2). Catalysed by adenylosuccinate lyase: WV31_18665.
3) AMP => ADP. ATP + AMP <=> 2 ADP (R00127, EC 2.7.4.3). Catalysed by adenylate kinase: WV31_18330.
4) ADP => ATP. ATP + NDP <=> ADP + Nucleoside triphosphate (R00331, EC 2.7.4.6). Catalysed by nucleoside-diphosphate kinase: WV31_01150.

## Lipoic acid biosynthesis, plants and bacteria, octanoyl-ACP => dihydrolipoyl-E2/H (module M00881, complete in this genome)
1) Octanoyl-[acp] => [Lipoyl-carrier protein E2]-N6-octanoyl-L-lysine. Octanoyl-[acp] + Lipoyl-carrier protein E2 <=> [Lipoyl-carrier protein E2]-N6-octanoyl-L-lysine + Acyl-carrier protein (R12427, EC 2.3.1.181). Catalysed by lipoyl(octanoyl) transferase: WV31_02380.
2) [Lipoyl-carrier protein E2]-N6-octanoyl-L-lysine => Enzyme N6-(dihydrolipoyl)lysine. [Lipoyl-carrier protein E2]-N6-octanoyl-L-lysine + [Fe-S] cluster scaffold protein carrying a [4Fe-4S]2+ cluster + 2 S-Adenosyl-L-methionine + 2 Reduced [2Fe-2S] ferredoxin + 8 H+ <=> Enzyme N6-(dihydrolipoyl)lysine + [Fe-S] cluster scaffold protein + 2 Hydrogen sulfide + 4 Fe2+ + 2 L-Methionine + 2 5'-Deoxyadenosine + 2 Oxidized [2Fe-2S] ferredoxin (R12423, EC 2.8.1.8). Catalysed by lipoyl synthase: WV31_06630.
3) From the substrate of step 1: Octanoyl-[acp] => [Glycine cleavage system H]-N6-octanoyl-L-lysine. Octanoyl-[acp] + Glycine cleavage system H <=> [Glycine cleavage system H]-N6-octanoyl-L-lysine + Acyl-carrier protein (R12428, EC 2.3.1.181). Catalysed by lipoyl(octanoyl) transferase: WV31_02380.
4) [Glycine cleavage system H]-N6-octanoyl-L-lysine => Dihydrolipoylprotein. [Glycine cleavage system H]-N6-octanoyl-L-lysine + [Fe-S] cluster scaffold protein carrying a [4Fe-4S]2+ cluster + 2 S-Adenosyl-L-methionine + 2 Reduced [2Fe-2S] ferredoxin + 8 H+ <=> Dihydrolipoylprotein + [Fe-S] cluster scaffold protein + 2 Hydrogen sulfide + 4 Fe2+ + 2 L-Methionine + 2 5'-Deoxyadenosine + 2 Oxidized [2Fe-2S] ferredoxin (R12424, EC 2.8.1.8). Catalysed by lipoyl synthase: WV31_06630.

## Glutathione biosynthesis, glutamate => glutathione (module M00118, complete in this genome)
1) L-Glutamate => gamma-L-Glutamyl-L-cysteine. ATP + L-Glutamate + L-Cysteine <=> ADP + Orthophosphate + gamma-L-Glutamyl-L-cysteine (R00894, EC 6.3.2.2). Catalysed by glutamate---cysteine ligase: WV31_14575.
2) gamma-L-Glutamyl-L-cysteine => Glutathione. ATP + gamma-L-Glutamyl-L-cysteine + Glycine <=> ADP + Orthophosphate + Glutathione (R00497, EC 6.3.2.3). Catalysed by glutathione synthase: WV31_12355.

## Cobalamin biosynthesis, anaerobic, uroporphyrinogen III => sirohydrochlorin => cobyrinate a,c-diamide (module M00924, partly present)
1) Uroporphyrinogen III => Precorrin 2. 2 S-Adenosyl-L-methionine + Uroporphyrinogen III <=> 2 S-Adenosyl-L-homocysteine + Precorrin 2 (R03194, EC 2.1.1.107). Catalysed by uroporphyrin-III C-methyltransferase: WV31_00275, WV31_03240, WV31_17840.
2) Precorrin 2 => Sirohydrochlorin. Reaction R03947. No gene is listed for this step.
3) Sirohydrochlorin => Cobalt-sirohydrochlorin. Sirohydrochlorin + Cobalt ion <=> Cobalt-sirohydrochlorin + 2 H+ (R05807, EC 4.99.1.3). Catalysed by sirohydrochlorin cobaltochelatase: WV31_00280, WV31_14230.
4) Cobalt-sirohydrochlorin => Cobalt-factor III. Cobalt-sirohydrochlorin + S-Adenosyl-L-methionine <=> Cobalt-factor III + S-Adenosyl-L-homocysteine (R05808, EC 2.1.1.151). Catalysed by precorrin-2/cobalt-factor-2 C20-methyltransferase: WV31_14245.
5) Cobalt-factor III => Cobalt-precorrin 4. S-Adenosyl-L-methionine + Cobalt-factor III + Reduced acceptor <=> S-Adenosyl-L-homocysteine + Cobalt-precorrin 4 + Acceptor (R11580, EC 2.1.1.272). Catalysed by cobalt-precorrin 5A hydrolase / cobalt-factor III methyltransferase / precorrin-3B C17-methyltransferase: WV31_14250.
6) Cobalt-precorrin 4 => Cobalt-precorrin 5A. Cobalt-precorrin 4 + S-Adenosyl-L-methionine <=> Cobalt-precorrin 5A + S-Adenosyl-L-homocysteine (R05810, EC 2.1.1.271). Catalysed by precorrin-4/cobalt-precorrin-4 C11-methyltransferase: WV31_03245.
7) Cobalt-precorrin 5A => Cobalt-precorrin 5B. Cobalt-precorrin 5A + H2O <=> Cobalt-precorrin 5B + Acetaldehyde (R07772, EC 3.7.1.12). Catalysed by cobalt-precorrin 5A hydrolase / cobalt-factor III methyltransferase / precorrin-3B C17-methyltransferase: WV31_14250.
8) Cobalt-precorrin 5B => Cobalt-precorrin 6. Cobalt-precorrin 5B + S-Adenosyl-L-methionine <=> Cobalt-precorrin 6 + S-Adenosyl-L-homocysteine (R07773, EC 2.1.1.195). Catalysed by cobalt-precorrin-5B (C1)-methyltransferase: WV31_06050.
9) Cobalt-precorrin 6 => Cobalt-dihydro-precorrin 6. Cobalt-precorrin 6 + NADH + H+ <=> Cobalt-dihydro-precorrin 6 + NAD+ (R05812, EC 1.3.1.106). Catalysed by precorrin-6A/cobalt-precorrin-6A reductase: WV31_06055.
10) Cobalt-dihydro-precorrin 6 => Cobalt-precorrin 7. Cobalt-dihydro-precorrin 6 + S-Adenosyl-L-methionine <=> Cobalt-precorrin 7 + S-Adenosyl-L-homocysteine + CO2 (R07774, EC 2.1.1.196). Catalysed by precorrin-6B C5,15-methyltransferase / cobalt-precorrin-6B C5,C15-methyltransferase: WV31_14240.
11) Cobalt-precorrin 7 => Cobalt-precorrin 8. Cobalt-precorrin 7 + S-Adenosyl-L-methionine <=> Cobalt-precorrin 8 + S-Adenosyl-L-homocysteine (R07775, EC 2.1.1.289). Catalysed by precorrin-6B C5,15-methyltransferase / cobalt-precorrin-6B C5,C15-methyltransferase: WV31_14240.
12) Cobalt-precorrin 8 <=> Cobyrinate (R05814, EC 5.4.99.60). Catalysed by precorrin-8X/cobalt-precorrin-8 methylmutase: WV31_14235.
13) Cobyrinate => Cob(II)yrinate a,c diamide. Cobyrinate + 2 L-Glutamine + 2 ATP + 2 H2O <=> Cob(II)yrinate a,c diamide + 2 L-Glutamate + 2 ADP + 2 Orthophosphate (R05815, EC 6.3.5.11). Catalysed by cobyrinic acid a,c-diamide synthase: WV31_03225, WV31_16970.

## Heme biosynthesis, plants and bacteria, glutamate => heme (module M00121, partly present)
1) L-Glutamate => L-Glutamyl-tRNA(Glu). tRNA(Glu) + L-Glutamate + ATP <=> L-Glutamyl-tRNA(Glu) + Diphosphate + AMP (R05578, EC 6.1.1.17). Catalysed by glutamyl-tRNA synthetase: WV31_09330, WV31_17085.
2) L-Glutamyl-tRNA(Glu) => (S)-4-Amino-5-oxopentanoate. L-Glutamyl-tRNA(Glu) + NADPH + H+ <=> (S)-4-Amino-5-oxopentanoate + tRNA(Glu) + NADP+ (R04109, EC 1.2.1.70). Catalysed by glutamyl-tRNA reductase: WV31_20360.
3) (S)-4-Amino-5-oxopentanoate => 5-Aminolevulinate. Reaction R02272. No gene is listed for this step.
4) 5-Aminolevulinate => Porphobilinogen. 2 5-Aminolevulinate <=> Porphobilinogen + 2 H2O (R00036, EC 4.2.1.24). Catalysed by porphobilinogen synthase: WV31_06450.
5) Porphobilinogen => Hydroxymethylbilane. 4 Porphobilinogen + H2O <=> Hydroxymethylbilane + 4 Ammonia (R00084, EC 2.5.1.61). Catalysed by hydroxymethylbilane synthase: WV31_11955.
6) Hydroxymethylbilane => Uroporphyrinogen III. Hydroxymethylbilane <=> Uroporphyrinogen III + H2O (R03165, EC 4.2.1.75). Catalysed by uroporphyrinogen-III synthase: WV31_11960.
7) Uroporphyrinogen III => Coproporphyrinogen III. Uroporphyrinogen III <=> Coproporphyrinogen III + 4 CO2 (R03197, EC 4.1.1.37). Catalysed by uroporphyrinogen decarboxylase: WV31_12505.
8) Coproporphyrinogen III => Protoporphyrinogen IX. Coproporphyrinogen III + 2 S-Adenosyl-L-methionine <=> Protoporphyrinogen IX + 2 CO2 + 2 L-Methionine + 2 5'-Deoxyadenosine (R06895, EC 1.3.98.3). Catalysed by oxygen-independent coproporphyrinogen III oxidase: WV31_05765.
9) Protoporphyrinogen IX => Protoporphyrin. Protoporphyrinogen IX + 3 Acceptor <=> Protoporphyrin + 3 Reduced acceptor (R12605, EC 1.3.99.-). Catalysed by protoporphyrinogen IX oxidase: WV31_12515.
10) Protoporphyrin => Heme. Protoporphyrin + Fe2+ <=> Heme + 2 H+ (R00310, EC 4.98.1.1). Catalysed by protoporphyrin/coproporphyrin ferrochelatase: WV31_12510.

## Cobalamin biosynthesis, aerobic, uroporphyrinogen III => precorrin 2 => cobyrinate a,c-diamide (module M00925, partly present)
1) Uroporphyrinogen III => Precorrin 2. Reaction R03194 (WV31_00275, WV31_03240, WV31_17840), as in step 1 of module M00924.
2) Precorrin 2 => Precorrin 3A. S-Adenosyl-L-methionine + Precorrin 2 <=> S-Adenosyl-L-homocysteine + Precorrin 3A + H+ (R03948, EC 2.1.1.130). Catalysed by precorrin-2/cobalt-factor-2 C20-methyltransferase: WV31_14245.
3) Precorrin 3A => Precorrin 3B. Reaction R05217. No gene is listed for this step.
4) Precorrin 3B => Precorrin 4. S-Adenosyl-L-methionine + Precorrin 3B <=> S-Adenosyl-L-homocysteine + Precorrin 4 (R05180, EC 2.1.1.131). Catalysed by cobalt-precorrin 5A hydrolase / cobalt-factor III methyltransferase / precorrin-3B C17-methyltransferase: WV31_14250.
5) Precorrin 4 => Precorrin 5. S-Adenosyl-L-methionine + Precorrin 4 <=> S-Adenosyl-L-homocysteine + Precorrin 5 (R05181, EC 2.1.1.133). Catalysed by precorrin-4/cobalt-precorrin-4 C11-methyltransferase: WV31_03245.
6) Precorrin 5 => Precorrin 6X. Reaction R05219. No gene is listed for this step.
7) Precorrin 6X => Precorrin 6Y. Precorrin 6Y + NADP+ <=> Precorrin 6X + NADPH + H+ (R05150, EC 1.3.1.54). Catalysed by precorrin-6A/cobalt-precorrin-6A reductase: WV31_06055.
8) Precorrin 6Y => Precorrin 8X. 2 S-Adenosyl-L-methionine + Precorrin 6Y <=> 2 S-Adenosyl-L-homocysteine + Precorrin 8X + CO2 (R05149, EC 2.1.1.132). Catalysed by precorrin-6B C5,15-methyltransferase / cobalt-precorrin-6B C5,C15-methyltransferase: WV31_14240.
9) Precorrin 8X <=> Hydrogenobyrinate (R05177, EC 5.4.99.61). Catalysed by precorrin-8X/cobalt-precorrin-8 methylmutase: WV31_14235.
10) Hydrogenobyrinate => Hydrogenobyrinate a,c diamide. Hydrogenobyrinate + 2 L-Glutamine + 2 ATP + 2 H2O <=> Hydrogenobyrinate a,c diamide + 2 Orthophosphate + 2 L-Glutamate + 2 ADP (R05224, EC 6.3.5.9). Catalysed by cobyrinic acid a,c-diamide synthase: WV31_03225, WV31_16970.
11) Hydrogenobyrinate a,c diamide => Cob(II)yrinate a,c diamide. Hydrogenobyrinate a,c diamide + Cobalt ion + ATP + H2O <=> Cob(II)yrinate a,c diamide + Orthophosphate + ADP + H+ (R05227, EC 6.6.1.2). Catalysed by cobaltochelatase CobN: WV31_11990; cobaltochelatase CobS: WV31_15270; cobaltochelatase CobT: WV31_15265.

## Riboflavin biosynthesis, plants and bacteria, GTP => riboflavin/FMN/FAD (module M00125, partly present)
1) GTP => 2,5-Diamino-6-(5-phospho-D-ribosylamino)pyrimidin-4(3H)-one. GTP + 4 H2O <=> Formate + 2,5-Diamino-6-(5-phospho-D-ribosylamino)pyrimidin-4(3H)-one + 2 Orthophosphate (R00425, EC 3.5.4.25). Catalysed by GTP cyclohydrolase II: WV31_12750; 3,4-dihydroxy 2-butanone 4-phosphate synthase / GTP cyclohydrolase II: WV31_07775.
